Pathway: Metabolic pathways - Planococcus liqunii (part 6 of 7)
KEGG pathway pliq01100
Organism: Planococcus liqunii (Prokaryotes > Bacteria > Bacilli > Planococcus)
Projected from a reference pathway through KEGG orthologs, so not all of it need apply to this organism.
Only part of this genome's gene assignments is listed here.

Further reactions:
  3-Methyl-2-oxobutanoic acid <=> [Dihydrolipoyllysine-residue (2-methylpropanoyl)transferase] S-(2-methylpropanoyl)dihydrolipoyllysine. 3-Methyl-2-oxobutanoic acid + Enzyme N6-(lipoyl)lysine <=> [Dihydrolipoyllysine-residue (2-methylpropanoyl)transferase] S-(2-methylpropanoyl)dihydrolipoyllysine + CO2 (R01701, EC 1.2.4.4). Catalysed by 2-oxoisovalerate dehydrogenase E1 component subunit alpha: QWY22_08645; 2-oxoisovalerate dehydrogenase E1 component subunit beta: QWY22_08650.
  2-Oxobutanoate <=> 2-(alpha-Hydroxypropyl)thiamine diphosphate. 2-Oxobutanoate + Thiamin diphosphate <=> 2-(alpha-Hydroxypropyl)thiamine diphosphate + CO2 (R10996, EC 1.2.4.4). Catalysed by 2-oxoisovalerate dehydrogenase E1 component subunit alpha: QWY22_08645; 2-oxoisovalerate dehydrogenase E1 component subunit beta: QWY22_08650.
  2-(alpha-Hydroxypropyl)thiamine diphosphate <=> Enzyme N6-(S-propyldihydrolipoyl)lysine. 2-(alpha-Hydroxypropyl)thiamine diphosphate + Enzyme N6-(lipoyl)lysine <=> Enzyme N6-(S-propyldihydrolipoyl)lysine + Thiamin diphosphate (R10997, EC 1.2.4.4). Catalysed by 2-oxoisovalerate dehydrogenase E1 component subunit alpha: QWY22_08645; 2-oxoisovalerate dehydrogenase E1 component subunit beta: QWY22_08650.
  (S)-3-Methyl-2-oxopentanoic acid <=> L-Isoleucine. L-Isoleucine + NAD+ + H2O <=> (S)-3-Methyl-2-oxopentanoic acid + Ammonia + NADH + H+ (R02196, EC 1.4.1.9). Catalysed by leucine dehydrogenase: QWY22_08630.
  (S)-3-Methyl-2-oxopentanoic acid <=> [Dihydrolipoyllysine-residue (2-methylpropanoyl)transferase] S-(2-methylbutanoyl)dihydrolipoyllysine. (S)-3-Methyl-2-oxopentanoic acid + Enzyme N6-(lipoyl)lysine <=> [Dihydrolipoyllysine-residue (2-methylpropanoyl)transferase] S-(2-methylbutanoyl)dihydrolipoyllysine + CO2 (R04225, EC 1.2.4.4). Catalysed by 2-oxoisovalerate dehydrogenase E1 component subunit alpha: QWY22_08645; 2-oxoisovalerate dehydrogenase E1 component subunit beta: QWY22_08650.
  (S)-2-Methylbutanoyl-CoA <=> [Dihydrolipoyllysine-residue (2-methylpropanoyl)transferase] S-(2-methylbutanoyl)dihydrolipoyllysine. (S)-2-Methylbutanoyl-CoA + Enzyme N6-(dihydrolipoyl)lysine <=> CoA + [Dihydrolipoyllysine-residue (2-methylpropanoyl)transferase] S-(2-methylbutanoyl)dihydrolipoyllysine (R03174, EC 2.3.1.168). Catalysed by 2-oxoisovalerate dehydrogenase E2 component (dihydrolipoyl transacylase): QWY22_08655.
  alpha-D-Glucose <=> D-Fructose (R00878, EC 5.3.1.5). Catalysed by xylose isomerase: xylA (QWY22_03140).
  D-Fructose <=> D-Fructose 6-phosphate. ATP + D-Fructose <=> ADP + D-Fructose 6-phosphate (R00760, EC 2.7.1.4). Catalysed by fructokinase: QWY22_11185, QWY22_17005.
  D-Fructose 1-phosphate <=> Glycerone phosphate. D-Fructose 1-phosphate <=> Glycerone phosphate + D-Glyceraldehyde (R02568, EC 4.1.2.13). Catalysed by fructose-bisphosphate aldolase, class I: QWY22_04440; fructose-bisphosphate aldolase, class II: QWY22_15615.
  D-Fructose 1-phosphate <=> D-Fructose 1,6-bisphosphate. ATP + D-Fructose 1-phosphate <=> ADP + D-Fructose 1,6-bisphosphate (R13203, EC 2.7.1.56). Catalysed by 1-phosphofructokinase: pfkB (QWY22_10040).
  D-Fructose <=> D-Fructose 1-phosphate. Protein N(pi)-phospho-L-histidine + D-Fructose <=> Protein histidine + D-Fructose 1-phosphate (R03232, EC 2.7.1.202). Catalysed by fructose PTS system EIIBC or EIIC component: QWY22_10035.
  alpha-D-Glucose <=> beta-D-Glucose (R01602, EC 5.1.3.3). Catalysed by aldose 1-epimerase: QWY22_03165.
  beta-D-Glucose <=> beta-D-Glucose 6-phosphate. ATP + beta-D-Glucose <=> ADP + beta-D-Glucose 6-phosphate (R01600, EC 2.7.1.2). Catalysed by glucokinase: QWY22_04920.
  alpha-D-Glucose 6-phosphate <=> alpha-D-Glucose. Protein N(pi)-phospho-L-histidine + D-Glucose <=> Protein histidine + alpha-D-Glucose 6-phosphate (R02738, EC 2.7.1.199). Catalysed by glucose PTS system EIICBA or EIICB component: ptsG (QWY22_03765).
  Cytidine <=> Uridine. Cytidine + H2O <=> Uridine + Ammonia (R01878, EC 3.5.4.5). Catalysed by cytidine deaminase: QWY22_08265.
  Uracil <=> Pseudouridine 5'-phosphate. Uracil + D-Ribose 5-phosphate <=> Pseudouridine 5'-phosphate + H2O (R01055, EC 4.2.1.70). Catalysed by pseudouridylate synthase: QWY22_05275.
  Cytidine <=> Cytosine. Cytidine + Orthophosphate <=> Cytosine + alpha-D-Ribose 1-phosphate (R02296, EC 2.4.2.2). Catalysed by pyrimidine-nucleoside phosphorylase: QWY22_12105.
  CMP <=> Cytidine. ATP + Cytidine <=> ADP + CMP (R00513, EC 2.7.1.48). Catalysed by uridine kinase: udk (QWY22_08075), QWY22_09195.
  CMP <=> Cytidine. UTP + Cytidine <=> UDP + CMP (R00516). Catalysed by uridine kinase: udk, QWY22_09195.
  CMP <=> Cytidine. GTP + Cytidine <=> GDP + CMP (R00517, EC 2.7.1.48). Catalysed by uridine kinase: udk, QWY22_09195.
  CMP <=> Cytidine. dATP + Cytidine <=> dADP + CMP (R01548). Catalysed by uridine kinase: udk, QWY22_09195.
  CMP <=> Cytidine. dGTP + Cytidine <=> dGDP + CMP (R02091). Catalysed by uridine kinase: udk, QWY22_09195.
  CMP <=> Cytidine. dCTP + Cytidine <=> dCDP + CMP (R02371). Catalysed by uridine kinase: udk, QWY22_09195.
  CMP <=> Cytidine. dUTP + Cytidine <=> dUDP + CMP (R02372). Catalysed by uridine kinase: udk, QWY22_09195.
  CDP <=> CMP. ATP + CMP <=> ADP + CDP (R00512, EC 2.7.4.25). Catalysed by CMP/dCMP kinase: cmk (QWY22_11985).
  dUDP <=> dUMP. ATP + dUMP <=> ADP + dUDP (R02098, EC 2.7.4.9). Catalysed by dTMP kinase: tmk.
  dUMP <=> dCMP. dCMP + H2O <=> dUMP + Ammonia (R01663, EC 3.5.4.12). Catalysed by dCMP deaminase: QWY22_08150.
  5-Aminopentanoate <=> D-Proline (R02825, EC 1.21.4.1). Catalysed by D-proline reductase (dithiol) PrdB: QWY22_12240.
  Glutaryl-CoA <=> Glutaconyl-1-CoA. Glutaryl-CoA + Acceptor <=> Glutaconyl-1-CoA + Reduced acceptor (R05579, EC 1.3.99.32). Catalysed by glutaryl-CoA dehydrogenase (non-decarboxylating): QWY22_16080.
  D-Lysine <=> 6-Amino-2-oxohexanoate. D-Lysine + 2-Oxo acid <=> 6-Amino-2-oxohexanoate + D-Amino acid (R02851, EC 2.6.1.21). Catalysed by D-alanine transaminase: dat.
  L-Serine <=> D-Serine (R00589, EC 5.1.1.10). Catalysed by amino-acid racemase: QWY22_16445.
  D-Serine <=> Pyruvate. D-Serine <=> Pyruvate + Ammonia (R00221, EC 4.3.1.18). Catalysed by D-serine dehydratase: QWY22_12910.
  L-Serine <=> Dehydroalanine. L-Serine <=> Dehydroalanine + H2O (R00590, EC 4.3.1.17). Catalysed by L-serine dehydratase: sdaAA, sdaAB.
  L-Serine <=> 5,10-Methylenetetrahydromethanopterin. L-Serine + 5,6,7,8-Tetrahydromethanopterin <=> 5,10-Methylenetetrahydromethanopterin + Glycine + H2O (R09099, EC 2.1.2.1). Catalysed by glycine hydroxymethyltransferase: glyA.
  Chitobiose <=> N-Acetyl-D-glucosamine. Chitobiose + H2O <=> 2 N-Acetyl-D-glucosamine (R00022, EC 3.2.1.52). Catalysed by beta-N-acetylhexosaminidase: QWY22_03245.
  Uroporphyrinogen I <=> Coproporphyrinogen I. Uroporphyrinogen I <=> Coproporphyrinogen I + 4 CO2 (R04972, EC 4.1.1.37). Catalysed by uroporphyrinogen decarboxylase: hemE.
  Heme <=> Heme O. Heme + H2O + trans,trans-Farnesyl diphosphate <=> Heme O + Diphosphate (R07411, EC 2.5.1.141). Catalysed by heme o synthase: cyoE (QWY22_09485), cyoE (QWY22_13210).
  Heme O <=> Heme A. Heme O + H2O + 2 Acceptor <=> Heme A + 2 Reduced acceptor (R07412, EC 1.17.99.9). Catalysed by heme a synthase: QWY22_13215.
  Hydroxyproline <=> L-1-Pyrroline-3-hydroxy-5-carboxylate. Hydroxyproline + NAD+ <=> L-1-Pyrroline-3-hydroxy-5-carboxylate + NADH + H+ (R03291, EC 1.5.1.2). Catalysed by pyrroline-5-carboxylate reductase: proC.
  Hydroxyproline <=> L-1-Pyrroline-3-hydroxy-5-carboxylate. Hydroxyproline + NADP+ <=> L-1-Pyrroline-3-hydroxy-5-carboxylate + NADPH + H+ (R03293, EC 1.5.1.2). Catalysed by pyrroline-5-carboxylate reductase: proC.
  L-Proline <=> D-Proline (R01255, EC 5.1.1.4). Catalysed by proline racemase: QWY22_17610.
  alpha-D-Ribose 1-phosphate <=> D-Ribose 5-phosphate (R01057, EC 5.4.2.2, 5.4.2.7). Catalysed by phosphoglucomutase: QWY22_05645; phosphopentomutase: deoB (QWY22_12110).
  UMP <=> Uracil. UMP + Diphosphate <=> Uracil + 5-Phospho-alpha-D-ribose 1-diphosphate (R00966, EC 2.4.2.9). Catalysed by uracil phosphoribosyltransferase: upp (QWY22_15540); pyrimidine operon attenuation protein / uracil phosphoribosyltransferase: pyrR (QWY22_12970).
  UMP <=> Uridine. UTP + Uridine <=> UDP + UMP (R00967). Catalysed by uridine kinase: udk, QWY22_09195.
  UMP <=> Uridine. GTP + Uridine <=> GDP + UMP (R00968, EC 2.7.1.48). Catalysed by uridine kinase: udk, QWY22_09195.
  UMP <=> Uridine. ITP + Uridine <=> IDP + UMP (R00970). Catalysed by uridine kinase: udk, QWY22_09195.
  UMP <=> Uridine. dGTP + Uridine <=> dGDP + UMP (R01880). Catalysed by uridine kinase: udk, QWY22_09195.
  UMP <=> Uridine. dTTP + Uridine <=> dTDP + UMP (R02097). Catalysed by uridine kinase: udk, QWY22_09195.
  UMP <=> Uridine. dCTP + Uridine <=> dCDP + UMP (R02327). Catalysed by uridine kinase: udk, QWY22_09195.
  UMP <=> Uridine. dUTP + Uridine <=> dUDP + UMP (R02332). Catalysed by uridine kinase: udk, QWY22_09195.
  Thiamin diphosphate <=> Thiamin monophosphate. Thiamin diphosphate + H2O <=> Thiamin monophosphate + Orthophosphate (R00615, EC 3.6.1.-). Catalysed by ribosome biogenesis GTPase / thiamine phosphate phosphatase: rsgA.
  Thiamin diphosphate <=> Thiamin triphosphate. Thiamin diphosphate + ADP <=> Thiamin triphosphate + AMP (R11319, EC 2.7.4.3). Catalysed by adenylate kinase: QWY22_00785.
  Inositol 1-phosphate <=> myo-Inositol. Inositol 1-phosphate + H2O <=> myo-Inositol + Orthophosphate (R01185, EC 3.1.3.25). Catalysed by myo-inositol-1(or 4)-monophosphatase: QWY22_13265.
  Menaquinone <=> Menaquinol. Menaquinone + H+ + NADH <=> Menaquinol + NAD+ (R02964, EC 1.6.5.2). Catalysed by NAD(P)H dehydrogenase (quinone): QWY22_18220; NAD(P)H dehydrogenase (quinone): wrbA (QWY22_02315).
  2-Polyprenyl-6-methoxy-1,4-benzoquinone <=> 2-Polyprenyl-3-methyl-6-methoxy-1,4-benzoquinone. 2-Polyprenyl-6-methoxy-1,4-benzoquinone + S-Adenosyl-L-methionine <=> 2-Polyprenyl-3-methyl-6-methoxy-1,4-benzoquinone + S-Adenosyl-L-homocysteine (R08774). Catalysed by demethylmenaquinone methyltransferase / 2-methoxy-6-polyprenyl-1,4-benzoquinol methylase: QWY22_11925.
  Links Ubiquinol and Ubiquinone. 2 Ubiquinol + Oxygen + 4 H+ <=> 2 Ubiquinone + 2 H2O + 4 H+ (R11325, EC 7.1.1.7). Catalysed by cytochrome bd ubiquinol oxidase subunit I: QWY22_05150; cytochrome bd ubiquinol oxidase subunit II: QWY22_05155.
  L-Homocysteine <=> Hydrogen sulfide. L-Homocysteine + H2O <=> Hydrogen sulfide + Ammonia + 2-Oxobutanoate (R01283, EC 4.4.1.2). Catalysed by cystathionine gamma-lyase / homocysteine desulfhydrase: QWY22_15895.
  L-Homocysteine <=> L-Methionine. S-Methyl-L-methionine + L-Homocysteine <=> 2 L-Methionine (R11063, EC 2.1.1.10). Catalysed by homocysteine S-methyltransferase: mmuM (QWY22_19300).
  meso-2,6-Diaminoheptanedioate <=> UDP-N-acetylmuramoyl-L-alanyl-gamma-D-glutamyl-meso-2,6-diaminopimelate. ATP + UDP-N-acetylmuramoyl-L-alanyl-D-glutamate + meso-2,6-Diaminoheptanedioate <=> ADP + Orthophosphate + UDP-N-acetylmuramoyl-L-alanyl-gamma-D-glutamyl-meso-2,6-diaminopimelate (R02788, EC 6.3.2.13). Catalysed by UDP-N-acetylmuramoyl-L-alanyl-D-glutamate--2,6-diaminopimelate ligase: QWY22_02225.
  UDP-N-acetylmuramoyl-L-alanyl-gamma-D-glutamyl-meso-2,6-diaminopimelate <=> UDP-N-acetylmuramoyl-L-alanyl-D-glutamyl-6-carboxy-L-lysyl-D-alanyl-D-alanine. ATP + UDP-N-acetylmuramoyl-L-alanyl-gamma-D-glutamyl-meso-2,6-diaminopimelate + D-Alanyl-D-alanine <=> ADP + Orthophosphate + UDP-N-acetylmuramoyl-L-alanyl-D-glutamyl-6-carboxy-L-lysyl-D-alanyl-D-alanine (R04617, EC 6.3.2.10). Catalysed by UDP-N-acetylmuramoyl-tripeptide--D-alanyl-D-alanine ligase: murF (QWY22_02785).
  UDP-N-acetylmuramoyl-L-alanyl-D-glutamyl-6-carboxy-L-lysyl-D-alanyl-D-alanine <=> Undecaprenyl-diphospho-N-acetylmuramoyl-L-alanyl-D-glutamyl-meso-2,6-diaminopimeloyl-D-alanyl-D-alanine. UDP-N-acetylmuramoyl-L-alanyl-D-glutamyl-6-carboxy-L-lysyl-D-alanyl-D-alanine + di-trans,poly-cis-Undecaprenyl phosphate <=> UMP + Undecaprenyl-diphospho-N-acetylmuramoyl-L-alanyl-D-glutamyl-meso-2,6-diaminopimeloyl-D-alanyl-D-alanine (R05630, EC 2.7.8.13). Catalysed by phospho-N-acetylmuramoyl-pentapeptide-transferase: mraY (QWY22_13050).
  Undecaprenyl-diphospho-N-acetylmuramoyl-L-alanyl-D-glutamyl-meso-2,6-diaminopimeloyl-D-alanyl-D-alanine <=> Undecaprenyl-diphospho-N-acetylmuramoyl-(N-acetylglucosamine)-L-alanyl-D-glutamyl-meso-2,6-diaminopimeloyl-D-alanyl-D-alanine. Undecaprenyl-diphospho-N-acetylmuramoyl-L-alanyl-D-glutamyl-meso-2,6-diaminopimeloyl-D-alanyl-D-alanine + UDP-N-acetyl-alpha-D-glucosamine <=> Undecaprenyl-diphospho-N-acetylmuramoyl-(N-acetylglucosamine)-L-alanyl-D-glutamyl-meso-2,6-diaminopimeloyl-D-alanyl-D-alanine + UDP (R05032, EC 2.4.1.227). Catalysed by UDP-N-acetylglucosamine--N-acetylmuramyl-(pentapeptide) pyrophosphoryl-undecaprenol N-acetylglucosamine transferase: QWY22_11405.
  Sucrose <=> D-Glucose + D-Fructose. Sucrose + H2O <=> D-Fructose + D-Glucose (R00801, EC 3.2.1.20, 3.2.1.26). Catalysed by alpha-glucosidase: QWY22_03435, QWY22_04925; beta-fructofuranosidase: QWY22_11190.
  alpha,alpha-Trehalose <=> D-Glucose. alpha,alpha-Trehalose + Orthophosphate <=> D-Glucose + beta-D-Glucose 1-phosphate (R02727, EC 2.4.1.64). Catalysed by alpha,alpha-trehalose phosphorylase: QWY22_04685.
  D-Glucuronolactone <=> D-Glucarate. D-Glucuronolactone + NAD+ + 2 H2O <=> D-Glucarate + NADH + H+ (R02957, EC 1.2.1.3). Catalysed by aldehyde dehydrogenase (NAD+): QWY22_03880, QWY22_13570.
  2,5-Dioxopentanoate <=> 2-Oxoglutarate. 2,5-Dioxopentanoate + NAD+ + H2O <=> 2-Oxoglutarate + NADH + H+ (R11768, EC 1.2.1.-). Catalysed by alpha-ketoglutaric semialdehyde dehydrogenase: QWY22_16090.
  Indole-3-acetaldehyde <=> Indole-3-acetate. Indole-3-acetaldehyde + NAD+ + H2O <=> Indole-3-acetate + NADH + H+ (R02678, EC 1.2.1.3). Catalysed by aldehyde dehydrogenase (NAD+): QWY22_03880, QWY22_13570.
  (Indol-3-yl)acetamide <=> Indole-3-acetate. (Indol-3-yl)acetamide + H2O <=> Indole-3-acetate + Ammonia (R03096, EC 3.5.1.4). Catalysed by amidase: QWY22_04330, QWY22_05180, QWY22_14735, QWY22_17035.
  L-Formylkynurenine <=> Formylanthranilate. L-Formylkynurenine + H2O <=> Formylanthranilate + L-Alanine (R03936, EC 3.7.1.3). Catalysed by kynureninase: kynU.
  Formylanthranilate <=> Anthranilate. Formylanthranilate + H2O <=> Formate + Anthranilate (R00988, EC 3.5.1.9). Catalysed by arylformamidase: QWY22_05740, QWY22_17705.
  Anthranilate <=> L-Kynurenine. L-Kynurenine + H2O <=> Anthranilate + L-Alanine (R00987, EC 3.7.1.3). Catalysed by kynureninase: kynU.
  3-Hydroxyanthranilate <=> Cinnavalininate. 2 3-Hydroxyanthranilate + 4 Oxygen <=> Cinnavalininate + 2 Superoxide + 2 Hydrogen peroxide + 2 H+ (R02670, EC 1.11.1.6). Catalysed by catalase: katA (QWY22_01455), QWY22_01835, QWY22_17290.
  Nicotinate D-ribonucleotide <=> Nicotinate. Nicotinate D-ribonucleotide + Diphosphate + ADP + Orthophosphate <=> Nicotinate + 5-Phospho-alpha-D-ribose 1-diphosphate + ATP + H2O + H+ (R01724, EC 6.3.4.21). Catalysed by nicotinate phosphoribosyltransferase: QWY22_04955.
  Nicotinate D-ribonucleoside <=> Nicotinate. Nicotinate D-ribonucleoside + Orthophosphate <=> Nicotinate + alpha-D-Ribose 1-phosphate + H+ (R02295, EC 2.4.2.1). Catalysed by purine-nucleoside phosphorylase: deoD.
  NAD+ <=> NADP+. ATP + NAD+ <=> ADP + NADP+ (R00104, EC 2.7.1.23). Catalysed by NAD+ kinase: QWY22_13660.
  NAD+ <=> Nicotinamide. NAD+ + Histone N6-acetyl-L-lysine + H2O <=> Nicotinamide + Histone-L-lysine + O-Acetyl-ADP-ribose + H+ (R10633, EC 2.3.1.286). Catalysed by NAD-dependent protein deacetylase/lipoamidase: QWY22_04910.
  NAD+ <=> Nicotinamide. NAD+ + Protein N6-acetyl-L-lysine + H2O <=> Nicotinamide + Protein lysine + O-Acetyl-ADP-ribose + H+ (R10634, EC 2.3.1.286). Catalysed by NAD-dependent protein deacetylase/lipoamidase: QWY22_04910.
  dGDP <=> dGTP. dGTP + Pyruvate <=> dGDP + Phosphoenolpyruvate (R01858, EC 2.7.1.40). Catalysed by pyruvate kinase: pyk.
  dGDP <=> dGMP. ATP + dGMP <=> ADP + dGDP (R02090, EC 2.7.4.8). Catalysed by guanylate kinase: gmk.
  dCDP <=> dCMP. ATP + dCMP <=> ADP + dCDP (R01665, EC 2.7.4.25). Catalysed by CMP/dCMP kinase: cmk.
  4-Methyl-2-oxopentanoate <=> L-Leucine. L-Leucine + H2O + NAD+ <=> 4-Methyl-2-oxopentanoate + Ammonia + NADH + H+ (R01088, EC 1.4.1.9). Catalysed by leucine dehydrogenase: QWY22_08630.
  Links Enzyme N6-(lipoyl)lysine + 4-Methyl-2-oxopentanoate and [Dihydrolipoyllysine-residue (2-methylpropanoyl)transferase] S-(3-methylbutanoyl)dihydrolipoyllysine. 4-Methyl-2-oxopentanoate + Enzyme N6-(lipoyl)lysine <=> [Dihydrolipoyllysine-residue (2-methylpropanoyl)transferase] S-(3-methylbutanoyl)dihydrolipoyllysine + CO2 (R01702, EC 1.2.4.4). Catalysed by 2-oxoisovalerate dehydrogenase E1 component subunit alpha: QWY22_08645; 2-oxoisovalerate dehydrogenase E1 component subunit beta: QWY22_08650.
  L-Alanine <=> Pyruvate. L-Alanine + NAD+ + H2O <=> Pyruvate + Ammonia + NADH + H+ (R00396, EC 1.4.1.1). Catalysed by alanine dehydrogenase: ald (QWY22_07270).
  L-Alanine <=> D-Alanine (R00401, EC 5.1.1.1). Catalysed by alanine racemase: alr (QWY22_02820).
  2,3-Dihydroxytoluene <=> 2-Hydroxy-6-keto-2,4-heptadienoate. 2,3-Dihydroxytoluene + Oxygen <=> 2-Hydroxy-6-keto-2,4-heptadienoate (R04089, EC 1.13.11.2). Catalysed by catechol 2,3-dioxygenase: QWY22_02135.
  Formate <=> CO2. Formate + NAD+ <=> H+ + CO2 + NADH (R00519, EC 1.17.1.9). Catalysed by formate dehydrogenase major subunit: fdhF (QWY22_18250).
  N(omega)-Hydroxyarginine <=> Nitric oxide. 2 N(omega)-Hydroxyarginine + Reduced flavodoxin + 2 Oxygen <=> 2 L-Citrulline + 2 Nitric oxide + Oxidized flavodoxin + 2 H2O (R11713, EC 1.14.14.47). Catalysed by nitric-oxide synthase, bacterial: QWY22_16600.
  4-Guanidinobutanamide <=> 4-Guanidinobutanoate. 4-Guanidinobutanamide + H2O <=> 4-Guanidinobutanoate + Ammonia (R03180, EC 3.5.1.4). Catalysed by amidase: QWY22_04330, QWY22_05180, QWY22_14735, QWY22_17035.
  L-Arginine <=> D-Arginine (R00567, EC 5.1.1.10). Catalysed by amino-acid racemase: QWY22_16445.
  D-Arginine <=> 5-Guanidino-2-oxopentanoate. D-Arginine + 2-Oxo acid <=> 5-Guanidino-2-oxopentanoate + D-Amino acid (R02924, EC 2.6.1.21). Catalysed by D-alanine transaminase: dat.
  L-Arginine <=> N(omega)-Hydroxyarginine. 2 L-Arginine + 2 Reduced flavodoxin + 2 Oxygen <=> 2 N(omega)-Hydroxyarginine + 2 Oxidized flavodoxin + 2 H2O (R11712, EC 1.14.14.47). Catalysed by nitric-oxide synthase, bacterial: QWY22_16600.
  L-Citrulline <=> L-Arginine. 2 L-Arginine + 3 Reduced flavodoxin + 4 Oxygen <=> 2 L-Citrulline + 2 Nitric oxide + 3 Oxidized flavodoxin + 4 H2O (R11711, EC 1.14.14.47). Catalysed by nitric-oxide synthase, bacterial: QWY22_16600.
  Indole <=> L-Tryptophan. L-Serine + Indole <=> L-Tryptophan + H2O (R00674, EC 4.2.1.20). Catalysed by tryptophan synthase alpha chain: trpA; tryptophan synthase beta chain: trpB.
  Pyridoxamine phosphate <=> Pyridoxamine. ATP + Pyridoxamine <=> ADP + Pyridoxamine phosphate (R02493, EC 2.7.1.35). Catalysed by pyridoxine kinase: pdxK.
  D-Gluconic acid <=> D-Glucono-1,5-lactone. D-Glucono-1,5-lactone + H2O <=> D-Gluconic acid (R01519, EC 3.1.1.17). Catalysed by gluconolactonase: QWY22_10655.
  D-Glucono-1,5-lactone <=> beta-D-Glucose. beta-D-Glucose + NAD+ <=> D-Glucono-1,5-lactone + NADH + H+ (R01520, EC 1.1.1.47). Catalysed by glucose 1-dehydrogenase: QWY22_01150.
  D-Glucono-1,5-lactone <=> beta-D-Glucose. beta-D-Glucose + NADP+ <=> D-Glucono-1,5-lactone + NADPH + H+ (R01521, EC 1.1.1.47). Catalysed by glucose 1-dehydrogenase: QWY22_01150.
  D-Gluconic acid <=> 6-Phospho-D-gluconate. ATP + D-Gluconic acid <=> ADP + 6-Phospho-D-gluconate (R01737, EC 2.7.1.12). Catalysed by gluconokinase: gntK (QWY22_18820).
  O-Phospho-L-serine <=> L-Cysteine. O-Phospho-L-serine + Hydrogen sulfide <=> L-Cysteine + Orthophosphate (R07274, EC 2.5.1.47). Catalysed by cysteine synthase: cysK.
  Thiamine <=> 5-(2-Hydroxyethyl)-4-methylthiazole + 4-Amino-5-hydroxymethyl-2-methylpyrimidine. Thiamine + H2O <=> 4-Amino-5-hydroxymethyl-2-methylpyrimidine + 5-(2-Hydroxyethyl)-4-methylthiazole + H+ (R02133, EC 3.5.99.2). Catalysed by thiaminase (transcriptional activator TenA): tenA (QWY22_17345).
  4-Amino-5-aminomethyl-2-methylpyrimidine <=> 4-Amino-5-hydroxymethyl-2-methylpyrimidine. 4-Amino-5-aminomethyl-2-methylpyrimidine + H2O <=> 4-Amino-5-hydroxymethyl-2-methylpyrimidine + Ammonia (R09993, EC 3.5.99.2). Catalysed by thiaminase (transcriptional activator TenA): tenA.
  Thymine <=> Thymidine. Thymidine + Orthophosphate <=> Thymine + 2-Deoxy-D-ribose 1-phosphate (R01570, EC 2.4.2.2). Catalysed by pyrimidine-nucleoside phosphorylase: QWY22_12105.
  Thymidine <=> dTMP. ATP + Thymidine <=> ADP + dTMP (R01567, EC 2.7.1.21). Catalysed by thymidine kinase: QWY22_15585.
  3-Hydroxypimeloyl-CoA <=> 3-Oxopimeloyl-CoA. 3-Hydroxypimeloyl-CoA + NAD+ <=> 3-Oxopimeloyl-CoA + NADH + H+ (R05305, EC 1.1.1.35). Catalysed by 3-hydroxyacyl-CoA dehydrogenase: QWY22_06215.
  3-Oxopimeloyl-CoA <=> Glutaryl-CoA. 3-Oxopimeloyl-CoA + CoA <=> Glutaryl-CoA + Acetyl-CoA (R05586, EC 2.3.1.16). Catalysed by acetyl-CoA acyltransferase: QWY22_02475, QWY22_06220.
  Biotin <=> Biotinyl-5'-AMP. ATP + Biotin <=> Diphosphate + Biotinyl-5'-AMP (R01074, EC 6.3.4.15). Catalysed by BirA family transcriptional regulator, biotin operon repressor / biotin---[acetyl-CoA-carboxylase] ligase: QWY22_11815.
  Biotinyl-5'-AMP <=> Holo-[carboxylase]. Biotinyl-5'-AMP + Apo-[carboxylase] <=> AMP + Holo-[carboxylase] (R05145, EC 6.3.4.15). Catalysed by BirA family transcriptional regulator, biotin operon repressor / biotin---[acetyl-CoA-carboxylase] ligase: QWY22_11815.
  HCO3- <=> CO2. HCO3- + H+ <=> CO2 + H2O (R10092, EC 4.2.1.1). Catalysed by carbonic anhydrase: QWY22_05250; carbonic anhydrase: QWY22_06745.
  Maltose <=> D-Glucose. Maltose + H2O <=> 2 D-Glucose (R00028, EC 3.2.1.20). Catalysed by alpha-glucosidase: QWY22_03435, QWY22_04925.
  Tetrahydrobiopterin <=> 7,8-Dihydrobiopterin. Tetrahydrobiopterin + NADP+ <=> 7,8-Dihydrobiopterin + NADPH + H+ (R11765, EC 1.5.1.3). Catalysed by dihydrofolate reductase: QWY22_11470.
  N-Acetylneuraminate <=> N-Acetyl-D-mannosamine. N-Acetylneuraminate <=> N-Acetyl-D-mannosamine + Pyruvate (R01811, EC 4.1.3.3). Catalysed by N-acetylneuraminate lyase: QWY22_14785.
  Reduced FMN <=> FMN. Reduced FMN + NADP+ <=> FMN + NADPH + H+ (R05706, EC 1.5.1.38). Catalysed by FMN reductase: QWY22_15935, ssuE; FMN reductase (NADPH): nfsA (QWY22_02265).
  Formaldehyde <=> Formate. Formaldehyde + NAD+ + H2O <=> Formate + NADH + H+ (R00604, EC 1.2.1.46). Catalysed by glutathione-independent formaldehyde dehydrogenase: fdhA (QWY22_19330).
  S-(Hydroxymethyl)glutathione <=> S-Formylglutathione. S-(Hydroxymethyl)glutathione + NAD+ <=> S-Formylglutathione + NADH + H+ (R06983, EC 1.1.1.284). Catalysed by S-(hydroxymethyl)glutathione dehydrogenase / alcohol dehydrogenase: QWY22_16060.
  Molybdoenzyme molybdenum cofactor <=> Guanylyl molybdenum cofactor. Molybdoenzyme molybdenum cofactor + GTP <=> Guanylyl molybdenum cofactor + Diphosphate (R11581, EC 2.7.7.77). Catalysed by molybdenum cofactor guanylyltransferase: QWY22_09755.
  5-Oxoproline <=> L-Glutamate. ATP + 5-Oxoproline + 2 H2O <=> ADP + Orthophosphate + L-Glutamate (R00251, EC 3.5.2.9). Catalysed by 5-oxoprolinase (ATP-hydrolysing) subunit A: QWY22_01075.
  Propanoate <=> Propanoyl-CoA. ATP + Propanoate + CoA <=> AMP + Diphosphate + Propanoyl-CoA (R00925, EC 6.2.1.1). Catalysed by acetyl-CoA synthetase: acsA, QWY22_07060.
  D-Tagatose 6-phosphate <=> D-Tagatose 1,6-bisphosphate. D-Tagatose 6-phosphate + ATP <=> D-Tagatose 1,6-bisphosphate + ADP (R03236, EC 2.7.1.11). Catalysed by 6-phosphofructokinase 1: pfkA.
  D-Tagatose 6-phosphate <=> D-Tagatose 1,6-bisphosphate. CTP + D-Tagatose 6-phosphate <=> CDP + D-Tagatose 1,6-bisphosphate (R03237, EC 2.7.1.11). Catalysed by 6-phosphofructokinase 1: pfkA.
  D-Tagatose 6-phosphate <=> D-Tagatose 1,6-bisphosphate. UTP + D-Tagatose 6-phosphate <=> UDP + D-Tagatose 1,6-bisphosphate (R03238, EC 2.7.1.11). Catalysed by 6-phosphofructokinase 1: pfkA.
  D-Tagatose 6-phosphate <=> D-Tagatose 1,6-bisphosphate. ITP + D-Tagatose 6-phosphate <=> IDP + D-Tagatose 1,6-bisphosphate (R03239, EC 2.7.1.11). Catalysed by 6-phosphofructokinase 1: pfkA.
  myo-Inositol 4-phosphate <=> myo-Inositol. myo-Inositol 4-phosphate + H2O <=> myo-Inositol + Orthophosphate (R01186, EC 3.1.3.25). Catalysed by myo-inositol-1(or 4)-monophosphatase: QWY22_13265.
  4-Aminobutyraldehyde <=> 4-Aminobutanoate. 4-Aminobutyraldehyde + NADP+ + H2O <=> 4-Aminobutanoate + NADPH + H+ (R01986, EC 1.2.1.3). Catalysed by aldehyde dehydrogenase (NAD+): QWY22_03880, QWY22_13570.
  4-Aminobutyraldehyde <=> 4-Aminobutanoate. 4-Aminobutyraldehyde + NAD+ + H2O <=> 4-Aminobutanoate + NADH + H+ (R02549, EC 1.2.1.3). Catalysed by aldehyde dehydrogenase (NAD+): QWY22_03880, QWY22_13570.
  Putrescine <=> N-Acetylputrescine. Acetyl-CoA + Putrescine <=> CoA + N-Acetylputrescine (R01154, EC 2.3.1.57). Catalysed by diamine N-acetyltransferase: QWY22_01595.
  5-Hydroxy-N-formylkynurenine <=> 5-Hydroxykynurenine. 5-Hydroxy-N-formylkynurenine + H2O <=> 5-Hydroxykynurenine + Formate (R04911, EC 3.5.1.9). Catalysed by arylformamidase: QWY22_05740, QWY22_17705.
  3,4-Dihydroxymandelaldehyde <=> 3,4-Dihydroxyphenylethyleneglycol. 3,4-Dihydroxyphenylethyleneglycol + NAD+ <=> 3,4-Dihydroxymandelaldehyde + NADH + H+ (R04880, EC 1.1.1.1). Catalysed by S-(hydroxymethyl)glutathione dehydrogenase / alcohol dehydrogenase: QWY22_16060.
  Creatinine <=> Creatine. Creatinine + H2O <=> Creatine (R01884, EC 3.5.2.10). Catalysed by creatinine amidohydrolase: QWY22_09610.
  N-Methylhydantoin <=> N-Carbamoylsarcosine. ATP + N-Methylhydantoin + 2 H2O <=> ADP + Orthophosphate + N-Carbamoylsarcosine (R03187, EC 3.5.2.14). Catalysed by N-methylhydantoinase A: QWY22_17885; N-methylhydantoinase B: QWY22_17880.
  L-Glutamate 5-semialdehyde <=> L-Glutamate. L-Glutamate 5-semialdehyde + NAD+ + H2O <=> L-Glutamate + NADH + H+ (R00245, EC 1.2.1.88). Catalysed by 1-pyrroline-5-carboxylate dehydrogenase: pruA.
  3'-Phosphoadenylyl sulfate <=> Adenylyl sulfate. 3'-Phosphoadenylyl sulfate + H2O <=> Adenylyl sulfate + Orthophosphate (R00508, EC 3.1.3.7). Catalysed by bifunctional oligoribonuclease and PAP phosphatase NrnA: QWY22_07295.
  Galactitol <=> Galactitol 1-phosphate. Galactitol + Protein N(pi)-phospho-L-histidine <=> Galactitol 1-phosphate + Protein histidine (R05570, EC 2.7.1.200). Catalysed by galactitol PTS system EIIA component: QWY22_19195; galactitol PTS system EIIB component: QWY22_19185.
  Raffinose <=> Sucrose. Raffinose + H2O <=> D-Galactose + Sucrose (R01103, EC 3.2.1.22). Catalysed by alpha-galactosidase: QWY22_03565.
  Raffinose <=> Melibiose. Raffinose + H2O <=> Melibiose + D-Fructose (R02410, EC 3.2.1.26). Catalysed by beta-fructofuranosidase: QWY22_11190.
  Melibiose <=> D-Glucose. Melibiose + H2O <=> D-Galactose + D-Glucose (R01101, EC 3.2.1.22). Catalysed by alpha-galactosidase: QWY22_03565.
  Stachyose <=> D-Gal alpha 1->6D-Gal alpha 1->6D-Glucose. Stachyose + H2O <=> D-Gal alpha 1->6D-Gal alpha 1->6D-Glucose + D-Fructose (R03635, EC 3.2.1.26). Catalysed by beta-fructofuranosidase: QWY22_11190.
  D-Gal alpha 1->6D-Gal alpha 1->6D-Glucose <=> D-Galactose. D-Gal alpha 1->6D-Gal alpha 1->6D-Glucose + H2O <=> D-Galactose + Melibiose (R05549, EC 3.2.1.22). Catalysed by alpha-galactosidase: QWY22_03565.
  Raffinose <=> Stachyose. Stachyose + H2O <=> Raffinose + D-Galactose (R03634, EC 3.2.1.22). Catalysed by alpha-galactosidase: QWY22_03565.
  sn-Glycerol 3-phosphate <=> Glycerone phosphate. sn-Glycerol 3-phosphate + NAD+ <=> Glycerone phosphate + NADH + H+ (R00842, EC 1.1.1.94). Catalysed by glycerol-3-phosphate dehydrogenase (NAD(P)+): QWY22_11960.
  sn-Glycerol 3-phosphate <=> Glycerone phosphate. sn-Glycerol 3-phosphate + NADP+ <=> Glycerone phosphate + NADPH + H+ (R00844, EC 1.1.1.94). Catalysed by glycerol-3-phosphate dehydrogenase (NAD(P)+): QWY22_11960.
  sn-Glycerol 3-phosphate <=> Glycerol. ATP + Glycerol <=> ADP + sn-Glycerol 3-phosphate (R00847, EC 2.7.1.30). Catalysed by glycerol kinase: glpK (QWY22_14595).
  sn-Glycerol 3-phosphate <=> Glycerone phosphate. sn-Glycerol 3-phosphate + FAD <=> Glycerone phosphate + FADH2 (R00848, EC 1.1.5.3). Catalysed by glycerol-3-phosphate dehydrogenase: QWY22_12420, QWY22_14590.
  sn-Glycerol 3-phosphate <=> 1-Acyl-sn-glycerol 3-phosphate. Acyl phosphate + sn-Glycerol 3-phosphate <=> 1-Acyl-sn-glycerol 3-phosphate + Orthophosphate (R12241, EC 2.3.1.275). Catalysed by acyl phosphate:glycerol-3-phosphate acyltransferase: plsY (QWY22_08850), QWY22_16215.
  1,2-Diacyl-sn-glycerol <=> Phosphatidate. ATP + 1,2-Diacyl-sn-glycerol <=> ADP + Phosphatidate (R02240, EC 2.7.1.107). Catalysed by diacylglycerol kinase (ATP): QWY22_05135.
  Diglucosyldiacylglycerol <=> Glycerophosphoglycoglycerolipid. Phosphatidylglycerol + Diglucosyldiacylglycerol <=> 1,2-Diacyl-sn-glycerol + Glycerophosphoglycoglycerolipid (R05081, EC 2.7.8.20). Catalysed by lipoteichoic acid synthase: QWY22_03990, QWY22_08435, QWY22_11045.
  alpha-Kojibiosyldiacylglycerol <=> Glycerophosphoglycoglycerolipid. Phosphatidylglycerol + alpha-Kojibiosyldiacylglycerol <=> 1,2-Diacyl-sn-glycerol + Glycerophosphoglycoglycerolipid (R10849, EC 2.7.8.20). Catalysed by lipoteichoic acid synthase: QWY22_03990, QWY22_08435, QWY22_11045.
  N-Acetyl-D-glucosamine 6-phosphate <=> D-Glucosamine 6-phosphate. N-Acetyl-D-glucosamine 6-phosphate + H2O <=> D-Glucosamine 6-phosphate + Acetate (R02059, EC 3.5.1.25). Catalysed by N-acetylglucosamine-6-phosphate deacetylase: nagA (QWY22_03260).
  N-Acetyl-D-glucosamine 6-phosphate <=> N-Acetyl-D-mannosamine 6-phosphate (R02087, EC 5.1.3.9). Catalysed by N-acylglucosamine-6-phosphate 2-epimerase: QWY22_14790.
  N-Acetyl-D-glucosamine 6-phosphate <=> N-Acetylmuramic acid 6-phosphate. (R)-Lactate + N-Acetyl-D-glucosamine 6-phosphate <=> N-Acetylmuramic acid 6-phosphate + H2O (R08555, EC 4.2.1.126). Catalysed by N-acetylmuramic acid 6-phosphate etherase: murQ (QWY22_03225).
  3-(Methylthio)propanoate <=> 1,2-Dihydroxy-5-(methylthio)pent-1-en-3-one. 1,2-Dihydroxy-5-(methylthio)pent-1-en-3-one + Oxygen <=> 3-(Methylthio)propanoate + Formate + CO (R07363, EC 1.13.11.53). Catalysed by 1,2-dihydroxy-3-keto-5-methylthiopentene dioxygenase: QWY22_18975.
